AGORA2 Vibrio fluvialis I21563: Glycerophospholipid metabolism (part 1 of 2)
Organism: Vibrio fluvialis I21563
213 reactions and 27 genes.

1. 14-methyl-hexa-decanoyl-ACP[acyl-carrier-protein] transferase (AIHPDCOATA), EC 2.3.1.180
   14-methyl-hexa-decanoyl-ACP + CoA ⇌ acyl carrier protein + fa12coa,Anteiso-C17:0 CoA Anteisoheptadecanoyl-CoA  (cytosol)
   Genes: g.210315.CDS.3082

2. 2-methylbutanoyl-CoA[acyl-carrier-protein] transferase (2MBCOATA), EC 2.3.1.180
   2-methylbutanoyl-CoA(4-) + acyl carrier protein ⇌ 2-methylbutanoyl-ACP,2-methylbutyryl-ACP + CoA  (cytosol)
   Genes: g.210315.CDS.3082

3. 12-methyl-tetra-decanoyl-ACP[acyl-carrier-protein] transferase (AIPDCOATA), EC 2.3.1.180
   12-methyl-tetra-decanoyl-ACP + CoA ⇌ acyl carrier protein + fa4coa,Anteiso-C15:0 CoA Anteisopentadecanoyl-CoA  (cytosol)
   Genes: g.210315.CDS.3082

4. 2-methylpropionyl-CoA[acyl-carrier-protein] transferase (IBCOATA), EC 2.3.1.180
   acyl carrier protein + isobutyryl-CoA(4-) ⇌ 2-methylpropionyl-ACP,isobutyryl-ACP + CoA  (cytosol)
   Genes: g.210315.CDS.3082

5. 14-methyl-pentadecanoyl-ACP[acyl-carrier-protein] transferase (IHDCOATA), EC 2.3.1.180
   14-methyl-pentadecanoyl-ACP + CoA ⇌ acyl carrier protein + fa6coa,Iso-C16:0 CoA Isohexadecanoyl-CoA  (cytosol)
   Genes: g.210315.CDS.3082

6. 15-methyl-hexa-decanoyl-ACP[acyl-carrier-protein] transferase (IHPDCOATA), EC 2.3.1.180
   15-methyl-hexa-decanoyl-ACP + CoA ⇌ acyl carrier protein + fa11coa, Iso-C17:0 CoA Isoheptadecanoyl-CoA  (cytosol)
   Genes: g.210315.CDS.3082

7. 13-methyl-tetra-decanoyl-ACP[acyl-carrier-protein] transferase (IPDCOATA), EC 2.3.1.180
   13-methyl-tetra-decanoyl-ACP + CoA ⇌ acyl carrier protein + fa3coa,Iso-C15:0 CoA Isopentadecanoyl-CoA  (cytosol)
   Genes: g.210315.CDS.3082

8. 12-methyl-tridecanoyl-ACP[acyl-carrier-protein] transferase (ITDCOATA), EC 2.3.1.180
   12-methyl-tridecanoyl-ACP + CoA ⇌ acyl carrier protein + fa1coa,Iso-C14:0 CoA Isotetradecanoyl-CoA  (cytosol)
   Genes: g.210315.CDS.3082

9. 3-methylbutanoyl-CoA[acyl-carrier-protein] transferase (IVCOATA), EC 2.3.1.180
   acyl carrier protein + Isovaleryl-CoA ⇌ 3-methylbutanoyl-ACP,isovaleryl-ACP + CoA  (cytosol)
   Genes: g.210315.CDS.3082

10. hexadecanoyl-ACP[acyl-carrier-protein] transferase (PMTCOATA), EC 2.3.1.180
   CoA + Palmitoyl-ACP (n-C16:0ACP) ⇌ acyl carrier protein + Palmitoyl-CoA (n-C16:0CoA)  (cytosol)
   Genes: g.210315.CDS.3082

11. stearyl-ACP[acyl-carrier-protein] transferase (STCOATA), EC 2.3.1.180
   CoA + Octadecanoyl-ACP (n-C18:0ACP) ⇌ acyl carrier protein + Stearoyl-CoA (n-C18:0CoA)  (cytosol)
   Genes: g.210315.CDS.3082

12. tetradecanoyl-ACP[acyl-carrier-protein] transferase (TDCOATA), EC 2.3.1.180
   CoA + Myristoyl-ACP (n-C14:0ACP) ⇌ acyl carrier protein + Tetradecanoyl-CoA (n-C14:0CoA)  (cytosol)
   Genes: g.210315.CDS.3082

13. myristoyl-1-acylglycerol-3-phosphate O-acyltransferase (ACOAAGPAT140), EC 2.3.1.51
   1-tetradecanoyl-sn-glycerol 3-phosphate + Tetradecanoyl-CoA (n-C14:0CoA) → CoA + 1,2-ditetradecanoyl-sn-glycerol 3-phosphate  (cytosol)
   Genes: g.210315.CDS.97 or g.210315.CDS.1971 or g.210315.CDS.1859 or g.210315.CDS.1274

14. CDP-diacylglycerol synthetase (n-C14:0) (DASYN140), EC 2.7.7.41
   CTP + H+ + 1,2-ditetradecanoyl-sn-glycerol 3-phosphate → CDP-1,2-ditetradecanoylglycerol + Diphosphate  (cytosol)
   Genes: g.210315.CDS.1164 or g.210315.CDS.2682

15. Phosphatidylglycerol synthase (n-C14:0) (PGSA140), EC 2.7.8.5
   CDP-1,2-ditetradecanoylglycerol + Glycerol 3-phosphate → CMP + H+ + Phosphatidylglycerophosphate (ditetradecanoyl, n-C14:0)  (cytosol)
   Genes: g.210315.CDS.949 or g.210315.CDS.2550

16. phosphatidylglycerol phosphate phosphatase (n-C14:0) (PGPP140), EC 3.1.3.27
   H2O + Phosphatidylglycerophosphate (ditetradecanoyl, n-C14:0) → Phosphatidylglycerol (ditetradecanoyl, n-C14:0) + phosphate  (cytosol)
   Genes: ((g.210315.CDS.2037)) or ((g.210315.CDS.1620))

17. myristoyl-cardiolipin synthase (CLPNS140), EC 2.7.8.-
   2 Phosphatidylglycerol (ditetradecanoyl, n-C14:0) ⇌ cardiolipin (tetratetradecanoyl, n-C14:0) + Glycerol  (cytosol)
   Genes: g.210315.CDS.670

18. palmitoyl-cardiolipin synthase (CLPNS160), EC 2.7.8.-
   2 Phosphatidylglycerol (dihexadecanoyl, n-C16:0) ⇌ cardiolipin (tetrahexadecanoyl, n-C16:0) + Glycerol  (cytosol)
   Genes: g.210315.CDS.670

19. stearoyl-cardiolipin synthase (CLPNS180), EC 2.7.8.-
   2 Phosphatidylglycerol (dioctadecanoyl, n-C18:0) ⇌ cardiolipin (tetraoctadecanoyl, n-C18:0) + Glycerol  (cytosol)
   Genes: g.210315.CDS.670

20. anteisopentadecanoyl-cardiolipin synthase (CLPNSAI15), EC 2.7.8.-
   2 Phosphatidylglycerol (12-methyl-tetradecanoyl, anteiso-C15) ⇌ cardiolipin (12-methyl-tetradecanoyl, anteiso-C15) + Glycerol  (cytosol)
   Genes: g.210315.CDS.670

21. anteisoheptadecanoyl-cardiolipin synthase (CLPNSAI17), EC 2.7.8.-
   2 Phosphatidylglycerol (14-methyl-hexadecanoyl, anteiso-C17) ⇌ cardiolipin (14-methyl-hexadecanoyl, anteiso-C17) + Glycerol  (cytosol)
   Genes: g.210315.CDS.670

22. isotetradecanoyl-cardiolipin synthase (CLPNSI14), EC 2.7.8.-
   2 Phosphatidylglycerol (12-methyltridecanoyl, iso-C14) ⇌ cardiolipin (12-methyl-tridecanoyl, iso-C14) + Glycerol  (cytosol)
   Genes: g.210315.CDS.670

23. isopentadecanoyl-cardiolipin synthase (CLPNSI15), EC 2.7.8.-
   2 Phosphatidylglycerol (13-methyltetradecanoyl, iso-C15) ⇌ cardiolipin (13-methyl-tetradecanoyl, iso-C15) + Glycerol  (cytosol)
   Genes: g.210315.CDS.670

24. isohexadecanoyl-cardiolipin synthase (CLPNSI16), EC 2.7.8.-
   2 Phosphatidylglycerol (14-methylpentadecanoyl, iso-C16) ⇌ cardiolipin (14-methyl-pentadecanoyl, iso-C16) + Glycerol  (cytosol)
   Genes: g.210315.CDS.670

25. isoheptadecanoyl-cardiolipin synthase (CLPNSI17), EC 2.7.8.-
   2 Phosphatidylglycerol (15-methyl-hexadecanoyl, iso-C17) ⇌ cardiolipin (15-methyl-hexadecanoyl, iso-C17) + Glycerol  (cytosol)
   Genes: g.210315.CDS.670

26. Glycerol Kinase (GLYK), EC 2.7.1.30
   ATP + Glycerol → ADP + Glycerol 3-phosphate + H+  (cytosol)
   Genes: g.210315.CDS.2787

27. glycerol-3-phosphate acyltransferase (C12:0) (G3PAT120), EC 2.3.1.15
   Dodecanoyl-ACP (n-C12:0ACP) + Glycerol 3-phosphate → 1-acyl-sn-glycerol 3-phosphate(2-) + acyl carrier protein  (cytosol)
   Genes: ((g.210315.CDS.3704)) or ((g.210315.CDS.367) and (g.210315.CDS.3417))

28. 1-tetradecanoyl-sn-glycerol 3-phosphate O-acyltransferase (n-C12:0) (AGPAT120), EC 2.3.1.51
   1-acyl-sn-glycerol 3-phosphate(2-) + Dodecanoyl-ACP (n-C12:0ACP) → acyl carrier protein + 1,2-didodecanoyl-sn-glycerol 3-phosphate  (cytosol)
   Genes: g.210315.CDS.97 or g.210315.CDS.1859 or g.210315.CDS.1274 or g.210315.CDS.1971

29. CDP-diacylglycerol synthetase (n-C12:0) (DASYN120), EC 2.7.7.41
   CTP + H+ + 1,2-didodecanoyl-sn-glycerol 3-phosphate → CDP-1,2-didodecanoylglycerol + Diphosphate  (cytosol)
   Genes: g.210315.CDS.2682 or g.210315.CDS.1164

30. Phosphatidylglycerol synthase (n-C12:0) (PGSA120), EC 2.7.8.5
   CDP-1,2-didodecanoylglycerol + Glycerol 3-phosphate → CMP + H+ + Phosphatidylglycerophosphate (didodecanoyl, n-C12:0)  (cytosol)
   Genes: g.210315.CDS.949 or g.210315.CDS.2550

31. phosphatidylglycerol phosphate phosphatase (n-C14:0) (PGPP120), EC 3.1.3.27
   H2O + Phosphatidylglycerophosphate (didodecanoyl, n-C12:0) → Phosphatidylglycerol (didodecanoyl, n-C12:0) + phosphate  (cytosol)
   Genes: ((g.210315.CDS.2037)) or ((g.210315.CDS.1620))

32. Phospholipase A1 (phosphatidylglycerol, n-C12:0) (PLIPA1G120), EC 3.1.1.32
   H2O + Phosphatidylglycerol (didodecanoyl, n-C12:0) → 2-Acyl-sn-glycero-3-phosphoglycerol (n-C12:0) + laurate + H+  (cytosol)
   Genes: g.210315.CDS.1749

33. Lysophospholipase L2 (2-acylglycerophosphoglycerol, n-C12:0) (LPLIPAL2G120), EC 3.1.1.5
   2-Acyl-sn-glycero-3-phosphoglycerol (n-C12:0) + H2O → laurate + Glycerophosphoglycerol + H+  (cytosol)
   Genes: g.210315.CDS.3845

34. Glycerophosphodiester phosphodiesterase (Glycerophosphoglycerol) (GPDDA4), EC 3.1.4.46
   Glycerophosphoglycerol + H2O → Glycerol 3-phosphate + Glycerol + H+  (cytosol)
   Genes: g.210315.CDS.2430

35. glycerol-3-phosphate acyltransferase (C14:0) (G3PAT140), EC 2.3.1.15
   Glycerol 3-phosphate + Myristoyl-ACP (n-C14:0ACP) → 1-tetradecanoyl-sn-glycerol 3-phosphate + acyl carrier protein  (cytosol)
   Genes: ((g.210315.CDS.3704)) or ((g.210315.CDS.367) and (g.210315.CDS.3417))

36. 1-tetradecanoyl-sn-glycerol 3-phosphate O-acyltransferase (n-C14:0) (AGPAT140), EC 2.3.1.51
   1-tetradecanoyl-sn-glycerol 3-phosphate + Myristoyl-ACP (n-C14:0ACP) → acyl carrier protein + 1,2-ditetradecanoyl-sn-glycerol 3-phosphate  (cytosol)
   Genes: g.210315.CDS.1859 or g.210315.CDS.1274 or g.210315.CDS.1971 or g.210315.CDS.97

37. Phospholipase A1 (phosphatidate, n-C14:0) (PLIPA1A140), EC 3.1.1.32
   H2O + 1,2-ditetradecanoyl-sn-glycerol 3-phosphate → 2-tetradecanoyl-sn-glycerol 3-phosphate + tetradecanoate (n-C14:0)  (cytosol)
   Genes: g.210315.CDS.1749

38. Lysophospholipase L2 (2-acylglycerophosphotidate, n-C14:0) (LPLIPAL2A140), EC 3.1.1.5
   2-tetradecanoyl-sn-glycerol 3-phosphate + H2O → Glycerol 3-phosphate + 2 H+ + tetradecanoate (n-C14:0)  (cytosol)
   Genes: g.210315.CDS.3845

39. glycerol-3-phosphate acyltransferase (C14:1) (G3PAT141), EC 2.3.1.15
   Glycerol 3-phosphate + cis-tetradec-7-enoyl-[acyl-carrier protein] (n-C14:1) → 1-tetradec-7-enoyl-sn-glycerol 3-phosphate + acyl carrier protein  (cytosol)
   Genes: ((g.210315.CDS.3704)) or ((g.210315.CDS.367) and (g.210315.CDS.3417))

40. 1-tetradec-7-enoyl-sn-glycerol 3-phosphate O-acyltransferase (n-C14:1) (AGPAT141), EC 2.3.1.51
   1-tetradec-7-enoyl-sn-glycerol 3-phosphate + cis-tetradec-7-enoyl-[acyl-carrier protein] (n-C14:1) → acyl carrier protein + 1,2-ditetradec-7-enoyl-sn-glycerol 3-phosphate  (cytosol)
   Genes: g.210315.CDS.1971 or g.210315.CDS.1859 or g.210315.CDS.1274 or g.210315.CDS.97

41. CDP-diacylglycerol synthetase (n-C14:1) (DASYN141), EC 2.7.7.41
   CTP + H+ + 1,2-ditetradec-7-enoyl-sn-glycerol 3-phosphate → CDP-1,2-ditetradec-7-enoylglycerol + Diphosphate  (cytosol)
   Genes: g.210315.CDS.2682 or g.210315.CDS.1164

42. Phosphatidylglycerol synthase (n-C14:1) (PGSA141), EC 2.7.8.5
   CDP-1,2-ditetradec-7-enoylglycerol + Glycerol 3-phosphate → CMP + H+ + Phosphatidylglycerophosphate (ditetradec-7-enoyl, n-C14:1)  (cytosol)
   Genes: g.210315.CDS.2550 or g.210315.CDS.949

43. phosphatidylglycerol phosphate phosphatase (n-C14:1) (PGPP141), EC 3.1.3.27
   H2O + Phosphatidylglycerophosphate (ditetradec-7-enoyl, n-C14:1) → Phosphatidylglycerol (ditetradec-7-enoyl, n-C14:1) + phosphate  (cytosol)
   Genes: ((g.210315.CDS.2037)) or ((g.210315.CDS.1620))

44. Phospholipase A1 (phosphatidylglycerol, n-C14:1) (PLIPA1G141), EC 3.1.1.32
   H2O + Phosphatidylglycerol (ditetradec-7-enoyl, n-C14:1) → 2-Acyl-sn-glycero-3-phosphoglycerol (n-C14:1) + H+ + tetradecenoate (n-C14:1)  (cytosol)
   Genes: g.210315.CDS.1749

45. Lysophospholipase L2 (2-acylglycerophosphoglycerol, n-C14:1) (LPLIPAL2G141), EC 3.1.1.5
   2-Acyl-sn-glycero-3-phosphoglycerol (n-C14:1) + H2O → Glycerophosphoglycerol + H+ + tetradecenoate (n-C14:1)  (cytosol)
   Genes: g.210315.CDS.3845

46. Phospholipase A2 (phosphatidylglycerol, n-C14:1) (PLIPA2G141), EC 3.1.1.4
   H2O + Phosphatidylglycerol (ditetradec-7-enoyl, n-C14:1) → 1-Acyl-sn-glycero-3-phosphoglycerol (n-C14:1) + H+ + tetradecenoate (n-C14:1)  (cytosol)
   Genes: g.210315.CDS.1749

47. Lysophospholipase L1 (2-acylglycerophosphoglycerol, n-C14:1) (LPLIPAL1G141), EC 3.1.1.5
   1-Acyl-sn-glycero-3-phosphoglycerol (n-C14:1) + H2O → Glycerophosphoglycerol + H+ + tetradecenoate (n-C14:1)  (cytosol)
   Genes: g.210315.CDS.3845

48. Phospholipase A1 (phosphatidate, n-C14:1) (PLIPA1A141), EC 3.1.1.32
   H2O + 1,2-ditetradec-7-enoyl-sn-glycerol 3-phosphate → 2-tetradec-7-enoyl-sn-glycerol 3-phosphate + tetradecenoate (n-C14:1)  (cytosol)
   Genes: g.210315.CDS.1749

49. Lysophospholipase L2 (2-acylglycerophosphotidate, n-C14:1) (LPLIPAL2A141), EC 3.1.1.5
   2-tetradec-7-enoyl-sn-glycerol 3-phosphate + H2O → Glycerol 3-phosphate + 2 H+ + tetradecenoate (n-C14:1)  (cytosol)
   Genes: g.210315.CDS.3845

50. glycerol-3-phosphate acyltransferase (C16:0) (G3PAT160), EC 2.3.1.15
   Glycerol 3-phosphate + Palmitoyl-ACP (n-C16:0ACP) → 1-hexadecanoyl-sn-glycerol 3-phosphate + acyl carrier protein  (cytosol)
   Genes: ((g.210315.CDS.3704)) or ((g.210315.CDS.3417) and (g.210315.CDS.367))

51. palmitoyl-1-acylglycerol-3-phosphate O-acyltransferase (ACOAAGPAT160), EC 2.3.1.51
   1-hexadecanoyl-sn-glycerol 3-phosphate + Palmitoyl-CoA (n-C16:0CoA) → CoA + 1,2-dihexadecanoyl-sn-glycerol 3-phosphate  (cytosol)
   Genes: g.210315.CDS.1971 or g.210315.CDS.1274 or g.210315.CDS.1859 or g.210315.CDS.97

52. CDP-diacylglycerol synthetase (n-C16:0) (DASYN160), EC 2.7.7.41
   CTP + H+ + 1,2-dihexadecanoyl-sn-glycerol 3-phosphate → CDP-1,2-dihexadecanoylglycerol + Diphosphate  (cytosol)
   Genes: g.210315.CDS.1164 or g.210315.CDS.2682

53. Phosphatidylglycerol synthase (n-C16:0) (PGSA160), EC 2.7.8.5
   CDP-1,2-dihexadecanoylglycerol + Glycerol 3-phosphate → CMP + H+ + Phosphatidylglycerophosphate (dihexadecanoyl, n-C16:0)  (cytosol)
   Genes: g.210315.CDS.949 or g.210315.CDS.2550

54. phosphatidylglycerol phosphate phosphatase (n-C16:0) (PGPP160), EC 3.1.3.27
   H2O + Phosphatidylglycerophosphate (dihexadecanoyl, n-C16:0) → Phosphatidylglycerol (dihexadecanoyl, n-C16:0) + phosphate  (cytosol)
   Genes: ((g.210315.CDS.2037)) or ((g.210315.CDS.1620))

55. Phospholipase A1 (phosphatidylglycerol, n-C16:0) (PLIPA1G160), EC 3.1.1.32
   H2O + Phosphatidylglycerol (dihexadecanoyl, n-C16:0) → 2-Acyl-sn-glycero-3-phosphoglycerol (n-C16:0) + H+ + Hexadecanoate (n-C16:0)  (cytosol)
   Genes: g.210315.CDS.1749

56. Lysophospholipase L2 (2-acylglycerophosphoglycerol, n-C16:0) (LPLIPAL2G160), EC 3.1.1.5
   2-Acyl-sn-glycero-3-phosphoglycerol (n-C16:0) + H2O → Glycerophosphoglycerol + H+ + Hexadecanoate (n-C16:0)  (cytosol)
   Genes: g.210315.CDS.3845

57. Phospholipase A2 (phosphatidylglycerol, n-C16:0) (PLIPA2G160), EC 3.1.1.4
   H2O + Phosphatidylglycerol (dihexadecanoyl, n-C16:0) → 1-Acyl-sn-glycero-3-phosphoglycerol (n-C16:0) + H+ + Hexadecanoate (n-C16:0)  (cytosol)
   Genes: g.210315.CDS.1749

58. Lysophospholipase L1 (2-acylglycerophosphoglycerol, n-C16:0) (LPLIPAL1G160), EC 3.1.1.5
   1-Acyl-sn-glycero-3-phosphoglycerol (n-C16:0) + H2O → Glycerophosphoglycerol + H+ + Hexadecanoate (n-C16:0)  (cytosol)
   Genes: g.210315.CDS.3845

59. Phospholipase A1 (phosphatidate, n-C16:0) (PLIPA1A160), EC 3.1.1.32
   H2O + 1,2-dihexadecanoyl-sn-glycerol 3-phosphate → 2-hexadecanoyl-sn-glycerol 3-phosphate + Hexadecanoate (n-C16:0)  (cytosol)
   Genes: g.210315.CDS.1749

60. Lysophospholipase L2 (2-acylglycerophosphotidate, n-C16:0) (LPLIPAL2A160), EC 3.1.1.5
   2-hexadecanoyl-sn-glycerol 3-phosphate + H2O → Glycerol 3-phosphate + 2 H+ + Hexadecanoate (n-C16:0)  (cytosol)
   Genes: g.210315.CDS.3845

61. glycerol-3-phosphate acyltransferase (C16:1) (G3PAT161), EC 2.3.1.15
   Glycerol 3-phosphate + cis-hexadec-9-enoyl-[acyl-carrier protein] (n-C16:1) → 1-hexadec-9-enoyl-sn-glycerol 3-phosphate + acyl carrier protein  (cytosol)
   Genes: ((g.210315.CDS.3704)) or ((g.210315.CDS.3417) and (g.210315.CDS.367))

62. 1-hexadec-7-enoyl-sn-glycerol 3-phosphate O-acyltransferase (n-C16:1) (AGPAT161), EC 2.3.1.51
   1-hexadec-9-enoyl-sn-glycerol 3-phosphate + cis-hexadec-9-enoyl-[acyl-carrier protein] (n-C16:1) → acyl carrier protein + 1,2-dihexadec-9-enoyl-sn-glycerol 3-phosphate  (cytosol)
   Genes: g.210315.CDS.97 or g.210315.CDS.1971 or g.210315.CDS.1859 or g.210315.CDS.1274

63. CDP-diacylglycerol synthetase (n-C16:1) (DASYN161), EC 2.7.7.41
   CTP + H+ + 1,2-dihexadec-9-enoyl-sn-glycerol 3-phosphate → CDP-1,2-dihexadec-9-enoylglycerol + Diphosphate  (cytosol)
   Genes: g.210315.CDS.1164 or g.210315.CDS.2682

64. Phosphatidylglycerol synthase (n-C16:1) (PGSA161), EC 2.7.8.5
   CDP-1,2-dihexadec-9-enoylglycerol + Glycerol 3-phosphate → CMP + H+ + Phosphatidylglycerophosphate (dihexadec-9-enoyl, n-C16:1)  (cytosol)
   Genes: g.210315.CDS.949 or g.210315.CDS.2550

65. phosphatidylglycerol phosphate phosphatase (n-C16:1) (PGPP161), EC 3.1.3.27
   H2O + Phosphatidylglycerophosphate (dihexadec-9-enoyl, n-C16:1) → Phosphatidylglycerol (dihexadec-9-enoyl, n-C16:1) + phosphate  (cytosol)
   Genes: ((g.210315.CDS.2037)) or ((g.210315.CDS.1620))

66. Phospholipase A1 (phosphatidylglycerol, n-C16:1) (PLIPA1G161), EC 3.1.1.32
   H2O + Phosphatidylglycerol (dihexadec-9-enoyl, n-C16:1) → 2-Acyl-sn-glycero-3-phosphoglycerol (n-C16:1) + H+ + Hexadecenoate (n-C16:1)  (cytosol)
   Genes: g.210315.CDS.1749

67. Lysophospholipase L2 (2-acylglycerophosphoglycerol, n-C16:1) (LPLIPAL2G161), EC 3.1.1.5
   2-Acyl-sn-glycero-3-phosphoglycerol (n-C16:1) + H2O → Glycerophosphoglycerol + H+ + Hexadecenoate (n-C16:1)  (cytosol)
   Genes: g.210315.CDS.3845

68. Phospholipase A2 (phosphatidylglycerol, n-C16:1) (PLIPA2G161), EC 3.1.1.4
   H2O + Phosphatidylglycerol (dihexadec-9-enoyl, n-C16:1) → 1-Acyl-sn-glycero-3-phosphoglycerol (n-C16:1) + H+ + Hexadecenoate (n-C16:1)  (cytosol)
   Genes: g.210315.CDS.1749

69. Lysophospholipase L1 (2-acylglycerophosphoglycerol, n-C16:1) (LPLIPAL1G161), EC 3.1.1.5
   1-Acyl-sn-glycero-3-phosphoglycerol (n-C16:1) + H2O → Glycerophosphoglycerol + H+ + Hexadecenoate (n-C16:1)  (cytosol)
   Genes: g.210315.CDS.3845

70. Phospholipase A1 (phosphatidate, n-C16:1) (PLIPA1A161), EC 3.1.1.32
   H2O + 1,2-dihexadec-9-enoyl-sn-glycerol 3-phosphate → 2-hexadec-9-enoyl-sn-glycerol 3-phosphate + Hexadecenoate (n-C16:1)  (cytosol)
   Genes: g.210315.CDS.1749

71. Lysophospholipase L2 (2-acylglycerophosphotidate, n-C16:1) (LPLIPAL2A161), EC 3.1.1.5
   2-hexadec-9-enoyl-sn-glycerol 3-phosphate + H2O → Glycerol 3-phosphate + 2 H+ + Hexadecenoate (n-C16:1)  (cytosol)
   Genes: g.210315.CDS.3845

72. glycerol-3-phosphate acyltransferase (C18:0) (G3PAT180), EC 2.3.1.15
   Glycerol 3-phosphate + Octadecanoyl-ACP (n-C18:0ACP) → 1-octadecanoyl-sn-glycerol 3-phosphate + acyl carrier protein  (cytosol)
   Genes: ((g.210315.CDS.3704)) or ((g.210315.CDS.367) and (g.210315.CDS.3417))

73. stearoyl-1-acylglycerol-3-phosphate O-acyltransferase (ACOAAGPAT180), EC 2.3.1.51
   1-octadecanoyl-sn-glycerol 3-phosphate + Stearoyl-CoA (n-C18:0CoA) → CoA + 1,2-dioctadecanoyl-sn-glycerol 3-phosphate  (cytosol)
   Genes: g.210315.CDS.1274 or g.210315.CDS.1859 or g.210315.CDS.1971 or g.210315.CDS.97

74. CDP-diacylglycerol synthetase (n-C18:0) (DASYN180), EC 2.7.7.41
   CTP + H+ + 1,2-dioctadecanoyl-sn-glycerol 3-phosphate → CDP-1,2-dioctadecanoylglycerol + Diphosphate  (cytosol)
   Genes: g.210315.CDS.2682 or g.210315.CDS.1164

75. Phosphatidylglycerol synthase (n-C18:0) (PGSA180), EC 2.7.8.5
   CDP-1,2-dioctadecanoylglycerol + Glycerol 3-phosphate → CMP + H+ + Phosphatidylglycerophosphate (dioctadecanoyl, n-C18:0)  (cytosol)
   Genes: g.210315.CDS.2550 or g.210315.CDS.949

76. phosphatidylglycerol phosphate phosphatase (n-C18:0) (PGPP180), EC 3.1.3.27
   H2O + Phosphatidylglycerophosphate (dioctadecanoyl, n-C18:0) → Phosphatidylglycerol (dioctadecanoyl, n-C18:0) + phosphate  (cytosol)
   Genes: ((g.210315.CDS.2037)) or ((g.210315.CDS.1620))

77. Phospholipase A1 (phosphatidylglycerol, n-C18:0) (PLIPA1G180), EC 3.1.1.32
   H2O + Phosphatidylglycerol (dioctadecanoyl, n-C18:0) → 2-Acyl-sn-glycero-3-phosphoglycerol (n-C18:0) + H+ + octadecanoate (n-C18:0)  (cytosol)
   Genes: g.210315.CDS.1749

78. Lysophospholipase L2 (2-acylglycerophosphoglycerol, n-C18:0) (LPLIPAL2G180), EC 3.1.1.5
   2-Acyl-sn-glycero-3-phosphoglycerol (n-C18:0) + H2O → Glycerophosphoglycerol + H+ + octadecanoate (n-C18:0)  (cytosol)
   Genes: g.210315.CDS.3845

79. Phospholipase A1 (phosphatidylethanolamine, n-C18:0), reversed (PLIPA1E180rev), EC 3.1.1.32
   2-Acyl-sn-glycero-3-phosphoethanolamine (n-C18:0) + H+ + octadecanoate (n-C18:0) → H2O + phosphatidylethanolamine (dioctadecanoyl, n-C18:0)  (cytosol)
   Genes: g.210315.CDS.1749

80. Phospholipase A2 (phosphatidylethanolamine, n-C18:0) (PLIPA2E180), EC 3.1.1.4
   H2O + phosphatidylethanolamine (dioctadecanoyl, n-C18:0) → 1-Acyl-sn-glycero-3-phosphoethanolamine (n-C18:0) + H+ + octadecanoate (n-C18:0)  (cytosol)
   Genes: g.210315.CDS.1749

81. Lysophospholipase L1 (2-acylglycerophosphoethanolamine, n-C18:0) (LPLIPAL1E180), EC 3.1.1.5
   1-Acyl-sn-glycero-3-phosphoethanolamine (n-C18:0) + H2O → sn-Glycero-3-phosphoethanolamine + H+ + octadecanoate (n-C18:0)  (cytosol)
   Genes: g.210315.CDS.3845

82. Glycerophosphodiester phosphodiesterase (Glycerophosphoethanolamine) (GPDDA2), EC 3.1.4.46
   sn-Glycero-3-phosphoethanolamine + H2O → Ethanolamine + Glycerol 3-phosphate + H+  (cytosol)
   Genes: g.210315.CDS.2430

83. glycerol-3-phosphate acyltransferase (C18:1) (G3PAT181), EC 2.3.1.15
   Glycerol 3-phosphate + cis-octadec-11-enoyl-[acyl-carrier protein] (n-C18:1) → 1-octadec-11-enoyl-sn-glycerol 3-phosphate + acyl carrier protein  (cytosol)
   Genes: ((g.210315.CDS.3704)) or ((g.210315.CDS.367) and (g.210315.CDS.3417))

84. 1-octadec-7-enoyl-sn-glycerol 3-phosphate O-acyltransferase (n-C18:1) (AGPAT181), EC 2.3.1.51
   1-octadec-11-enoyl-sn-glycerol 3-phosphate + cis-octadec-11-enoyl-[acyl-carrier protein] (n-C18:1) → acyl carrier protein + 1,2-dioctadec-11-enoyl-sn-glycerol 3-phosphate  (cytosol)
   Genes: g.210315.CDS.1859 or g.210315.CDS.1274 or g.210315.CDS.1971 or g.210315.CDS.97

85. CDP-diacylglycerol synthetase (n-C18:1) (DASYN181), EC 2.7.7.41
   CTP + H+ + 1,2-dioctadec-11-enoyl-sn-glycerol 3-phosphate → CDP-1,2-dioctadec-11-enoylglycerol + Diphosphate  (cytosol)
   Genes: g.210315.CDS.1164 or g.210315.CDS.2682

86. Phosphatidylglycerol synthase (n-C18:1) (PGSA181), EC 2.7.8.5
   CDP-1,2-dioctadec-11-enoylglycerol + Glycerol 3-phosphate → CMP + H+ + Phosphatidylglycerophosphate (dioctadec-11-enoyl, n-C18:1)  (cytosol)
   Genes: g.210315.CDS.949 or g.210315.CDS.2550

87. phosphatidylglycerol phosphate phosphatase (n-C18:1) (PGPP181), EC 3.1.3.27
   H2O + Phosphatidylglycerophosphate (dioctadec-11-enoyl, n-C18:1) → Phosphatidylglycerol (dioctadec-11-enoyl, n-C18:1) + phosphate  (cytosol)
   Genes: ((g.210315.CDS.2037)) or ((g.210315.CDS.1620))

88. Phospholipase A1 (phosphatidylglycerol, n-C18:1) (PLIPA1G181), EC 3.1.1.32
   H2O + Phosphatidylglycerol (dioctadec-11-enoyl, n-C18:1) → 2-Acyl-sn-glycero-3-phosphoglycerol (n-C18:1) + H+ + octadecenoate (n-C18:1)  (cytosol)
   Genes: g.210315.CDS.1749

89. Lysophospholipase L2 (2-acylglycerophosphoglycerol, n-C18:1) (LPLIPAL2G181), EC 3.1.1.5
   2-Acyl-sn-glycero-3-phosphoglycerol (n-C18:1) + H2O → Glycerophosphoglycerol + H+ + octadecenoate (n-C18:1)  (cytosol)
   Genes: g.210315.CDS.3845

90. Phospholipase A2 (phosphatidylglycerol, n-C18:1) (PLIPA2G181), EC 3.1.1.4
   H2O + Phosphatidylglycerol (dioctadec-11-enoyl, n-C18:1) → 1-Acyl-sn-glycero-3-phosphoglycerol (n-C18:1) + H+ + octadecenoate (n-C18:1)  (cytosol)
   Genes: g.210315.CDS.1749

91. Lysophospholipase L1 (2-acylglycerophosphoglycerol, n-C18:1) (LPLIPAL1G181), EC 3.1.1.5
   1-Acyl-sn-glycero-3-phosphoglycerol (n-C18:1) + H2O → Glycerophosphoglycerol + H+ + octadecenoate (n-C18:1)  (cytosol)
   Genes: g.210315.CDS.3845

92. Phospholipase A1 (phosphatidate, n-C18:1) (PLIPA1A181), EC 3.1.1.32
   H2O + 1,2-dioctadec-11-enoyl-sn-glycerol 3-phosphate → 2-octadec-11-enoyl-sn-glycerol 3-phosphate + octadecenoate (n-C18:1)  (cytosol)
   Genes: g.210315.CDS.1749

93. Lysophospholipase L2 (2-acylglycerophosphotidate, n-C18:1) (LPLIPAL2A181), EC 3.1.1.5
   2-octadec-11-enoyl-sn-glycerol 3-phosphate + H2O → Glycerol 3-phosphate + 2 H+ + octadecenoate (n-C18:1)  (cytosol)
   Genes: g.210315.CDS.3845

94. anteisopentadecanoyl-glycerol-3-phosphate O-acyltransferase (G3PATAI15), EC 2.3.1.15
   fa4coa,Anteiso-C15:0 CoA Anteisopentadecanoyl-CoA + Glycerol 3-phosphate + H+ → 1-anteisopentadecanoyl-sn-glycerol 3-phosphate (12-methyl-tetradecanoyl, anteiso-C15) + CoA  (cytosol)
   Genes: ((g.210315.CDS.3704)) or ((g.210315.CDS.367) and (g.210315.CDS.3417))

95. anteisopentadecanoyl-1-acylglycerol-3-phosphate O-acyltransferase (ACOAAGPATAI15), EC 2.3.1.51
   1-anteisopentadecanoyl-sn-glycerol 3-phosphate (12-methyl-tetradecanoyl, anteiso-C15) + fa4coa,Anteiso-C15:0 CoA Anteisopentadecanoyl-CoA → CoA + H+ + 1,2-dianteisopentadecanoyl-sn-glycerol 3-phosphate (12-methyl-tetradecanoyl, anteiso-C15)  (cytosol)
   Genes: g.210315.CDS.1859 or g.210315.CDS.1274 or g.210315.CDS.1971 or g.210315.CDS.97

96. anteisopentadecanoyl-phosphatidate cytidylyltransferase (DASYNAI15), EC 2.7.7.41
   CTP + H+ + 1,2-dianteisopentadecanoyl-sn-glycerol 3-phosphate (12-methyl-tetradecanoyl, anteiso-C15) → CDP-1,2-dianteisopentadecanoylglycerol (12-methyl-tetradecanoyl, anteiso-C15) + Diphosphate  (cytosol)
   Genes: g.210315.CDS.2682 or g.210315.CDS.1164

97. anteisopentadecanoyl-CDPdiacylglycerolsn-glycerol-3-phosphate 3-phosphatidyltransferase (PGSAAI15), EC 2.7.8.5
   CDP-1,2-dianteisopentadecanoylglycerol (12-methyl-tetradecanoyl, anteiso-C15) + Glycerol 3-phosphate → CMP + H+ + Phosphatidylglycerophosphate (12-methyl-tetradecanoyl, anteiso-C15)  (cytosol)
   Genes: g.210315.CDS.949 or g.210315.CDS.2550

98. anteisopentadecanoyl-Phosphatidylglycerophosphate phosphohydrolase (PGPPAI15), EC 3.1.3.27
   H2O + Phosphatidylglycerophosphate (12-methyl-tetradecanoyl, anteiso-C15) → Phosphatidylglycerol (12-methyl-tetradecanoyl, anteiso-C15) + phosphate  (cytosol)
   Genes: ((g.210315.CDS.2037)) or ((g.210315.CDS.1620))

99. anteisoheptadecanoyl-glycerol-3-phosphate O-acyltransferase (G3PATAI17), EC 2.3.1.15
   fa12coa,Anteiso-C17:0 CoA Anteisoheptadecanoyl-CoA + Glycerol 3-phosphate → 1-anteisoheptadecanoyl-sn-glycerol 3-phosphate (14-methyl-hexadecanoyl, anteiso-C17) + CoA  (cytosol)
   Genes: ((g.210315.CDS.3704)) or ((g.210315.CDS.367) and (g.210315.CDS.3417))

100. anteisoheptadecanoyl-1-acylglycerol-3-phosphate O-acyltransferase (ACOAAGPATAI17), EC 2.3.1.51
   1-anteisoheptadecanoyl-sn-glycerol 3-phosphate (14-methyl-hexadecanoyl, anteiso-C17) + fa12coa,Anteiso-C17:0 CoA Anteisoheptadecanoyl-CoA → CoA + 1,2-dianteisoheptadecanoyl-sn-glycerol 3-phosphate (14-methyl-hexadecanoyl, anteiso-C17)  (cytosol)
   Genes: g.210315.CDS.97 or g.210315.CDS.1971 or g.210315.CDS.1274 or g.210315.CDS.1859

101. anteisoheptadecanoyl-phosphatidate cytidylyltransferase (DASYNAI17), EC 2.7.7.41
   CTP + H+ + 1,2-dianteisoheptadecanoyl-sn-glycerol 3-phosphate (14-methyl-hexadecanoyl, anteiso-C17) → CDP-1,2-dianteisoheptadecanoylglycerol (14-methyl-hexadecanoyl, anteiso-C17) + Diphosphate  (cytosol)
   Genes: g.210315.CDS.2682 or g.210315.CDS.1164

102. anteisoheptadecanoyl-CDPdiacylglycerolsn-glycerol-3-phosphate 3-phosphatidyltransferase (PGSAAI17), EC 2.7.8.5
   CDP-1,2-dianteisoheptadecanoylglycerol (14-methyl-hexadecanoyl, anteiso-C17) + Glycerol 3-phosphate → CMP + H+ + Phosphatidylglycerophosphate (14-methyl-hexadecanoyl, anteiso-C17)  (cytosol)
   Genes: g.210315.CDS.2550 or g.210315.CDS.949

103. anteisoheptadecanoyl-Phosphatidylglycerophosphate phosphohydrolase (PGPPAI17), EC 3.1.3.27
   H2O + Phosphatidylglycerophosphate (14-methyl-hexadecanoyl, anteiso-C17) → Phosphatidylglycerol (14-methyl-hexadecanoyl, anteiso-C17) + phosphate  (cytosol)
   Genes: ((g.210315.CDS.2037)) or ((g.210315.CDS.1620))

104. anteisoheptadecanoyl-CDPdiacylglycerol-serine O-phosphatidyltransferase (PSSAAI17), EC 2.7.8.8
   CDP-1,2-dianteisoheptadecanoylglycerol (14-methyl-hexadecanoyl, anteiso-C17) + L-serine → CMP + H+ + Phosphatidylserine (14-methyl-hexadecanoyl, anteiso-C17)  (cytosol)

105. anteisoheptadecanoyl-phosphatidylserine decarboxylase (PSDAI17), EC 4.1.1.65
   H+ + Phosphatidylserine (14-methyl-hexadecanoyl, anteiso-C17) → CO2 + Phosphatidylethanolamine (14-methyl-hexadecanoyl, anteiso-C17)  (cytosol)
   Genes: g.210315.CDS.3676

106. isotetradecanoyl-glycerol-3-phosphate O-acyltransferase (G3PATI14), EC 2.3.1.15
   Glycerol 3-phosphate + H+ + fa1coa,Iso-C14:0 CoA Isotetradecanoyl-CoA → 1-isotetradecanoyl-sn-glycerol 3-phosphate (12-methyl-tridecanoyl, iso-C14) + CoA  (cytosol)
   Genes: ((g.210315.CDS.3704)) or ((g.210315.CDS.367) and (g.210315.CDS.3417))

107. isotetradecanoyl-1-acylglycerol-3-phosphate O-acyltransferase (ACOAAGPATI14), EC 2.3.1.51
   1-isotetradecanoyl-sn-glycerol 3-phosphate (12-methyl-tridecanoyl, iso-C14) + fa1coa,Iso-C14:0 CoA Isotetradecanoyl-CoA → CoA + H+ + 1,2-diisotetradecanoyl-sn-glycerol 3-phosphate (12-methyl-tridecanoyl, iso-C14)  (cytosol)
   Genes: g.210315.CDS.1971 or g.210315.CDS.1859 or g.210315.CDS.1274 or g.210315.CDS.97